One subsystem of AGORA 1.03 Enterobacter hormaechei YT2, a genome-scale metabolic model of Enterobacter hormaechei YT2: 3 reactions and 2 genes.

- D-arabino-6-Phospho-hex-3-ulose ⇌ D-Fructose 6-phosphate in the cytosol. 6-phospho-3-hexuloisomerase, encoded by g.25881.CDS.3176.
- hydroxymethylglutathione + NAD+ ⇌ S-formylglutathionate(1-) + H+ + NADH in the cytosol. formaldehyde dehydrogenase (EC 1.1.1, 1.1.1.284), encoded by g.25881.CDS.1381.
- S-(hydroxymethyl)glutathione(1-) + NADP+ ⇌ S-formylglutathionate(1-) + H+ + NADPH in the cytosol. S-(hydroxymethyl)glutathione:NADP+ oxidoreductase, encoded by g.25881.CDS.1381.

Subsystem: Methane metabolism